# Two-component system - Shigella dysenteriae Sd197
KEGG pathway sdy02020
Organism: Shigella dysenteriae Sd197 (Prokaryotes > Bacteria > Enterobacteria > Shigella)
The steps and any description are KEGG's general ones. This genome's genes are matched to them by orthology.
Class: Environmental Information Processing > Signal transduction

Two-component signal transduction systems enable bacteria to sense, respond, and adapt to changes in their environment or in their intracellular state. Each two-component system consists of a sensor protein-histidine kinase (HK) and a response regulator (RR). In the prototypical two-component pathway, the sensor HK phosphorylates its own conserved His residue in response to a signal(s) in the environment. Subsequently, the phosphoryl group of HK is transferred onto a specific Asp residue on the RR. The activated RR can then effect changes in cellular physiology, often by regulating gene expression. Two-component pathways thus often enable cells to sense and respond to stimuli by inducing changes in transcription.

Interactions and regulation (reference wiring, genes placed by orthology):
Key: -> activation, -| inhibition, => induced expression, =| repressed expression, --- binding, -+- dissociation, ..> indirect effect, -/- lost interaction, ... state change.
Nitrate/Nitrite is linked to narX and narQ (relation type not given)
narX -> narL (phosphorylation)
narL =| frdA; frdB; frdC; frdD
narL => narG; narH/narY; narJ/narW; narI/narV; fdnH; fdnI
narQ -> narP; narL (phosphorylation)
narP => fdnH; fdnI
Magnesium cation is linked to phoQ (relation type not given)
phoQ -> phoP (phosphorylation)
phoP => phoN2_apy/phoN1
Polymyxin B is linked to phoQ (relation type not given)
Potassium cation is linked to envZ (relation type not given)
envZ -> ompR (phosphorylation)
ompR => ompC; ompF
D-Glucose 6-phosphate is linked to uhpC (relation type not given)
uhpC -> uhpB
uhpB -> uhpA (phosphorylation)
uhpA => uhpT
rstB -> rstA (phosphorylation)
cpxA -> cpxR (phosphorylation)
cpxR => htrA; yqjB
yqjB -> envZ
D-Glucose is linked to the complex of rcsC + rcsF (relation type not given)
the complex of rcsC + rcsF -> yojN (phosphorylation)
yojN -> rcsB (phosphorylation)
csrA => barA
barA -> uvrY (phosphorylation)
Fe3+ is linked to basS (relation type not given)
baeS -> baeR (phosphorylation)
baeR => yegB; acrD
evgS -> evgA (phosphorylation)
evgA =| emrK; emrY
evgA => SDY_1659 [safA]
SDY_1659 [safA] -> phoQ
L-Noradrenaline/L-Adrenaline -> qseC
qseC -> ygiX (phosphorylation)
ygiX => fliA; motA/SDY_0485 [motA]; flhD; flhC
Ubiquinone/Menaquinone/2-Demethylmenaquinone -| arcB
arcB -> arcA (phosphorylation)
kdpE => kdpC; kdpF
torR => torD
glnD -> glnB
glnB -> glnL
glnL -> glnG (phosphorylation)
glnG => glnA
Zinc cation/Lead is linked to hydH (relation type not given)
hydH -> hydG (phosphorylation)
hydG => yjaI
Nitrogen is linked to glnL (relation type not given)
L-Noradrenaline/L-Adrenaline is linked to qseC (relation type not given)
qseC -> yfhK (indirect effect)
yfhK -> the complex of yfhA + rpoN (phosphorylation)
Fumarate is linked to yjdH (relation type not given)
yjdH -> yjdG (phosphorylation)
yjdG => dcuB
Pyruvate -> yehU
yehU -> yehT (phosphorylation)
yehT => yjiY
Pyruvate -> SDY_2579 [pyrS]
flgM -| fliA

Genes:
SDY_0151: hypothetical protein [K07347]
htrA (SDY_0178): periplasmic serine protease Do [K04771; EC 3.4.21.107]
glnD (SDY_0183): protein PII [K00990; EC 2.7.7.59]
rcsF (SDY_0215): regulator in colanic acid synthesis [K06080]
phoB (SDY_0338): positive response regulator for pho regulon [K07657]
SDY_0485: putative flagellar motor transmembrane channel protein [K02556]
SDY_0506: putative response regulator [K20264]
fepA (SDY_0512): outer membrane receptor for ferric enterobactin (enterochelin) and colicins [K19611]
gltK (SDY_0588): glutamate/aspartate transport system permease [K10002]
ybeJ (SDY_0592): putative periplasmic binding transport protein [K10001]
kdpE (SDY_0629): regulator of kdp operon [K07667]
kdpC (SDY_0631): high-affinity potassium transport system [K01548]
kdpF (SDY_0634): KdpF protein [K01545]
cydA (SDY_0680): cytochrome d terminal oxidase, polypeptide subunit I [K00425; EC 7.1.1.7]
cydB (SDY_0681): cytochrome d terminal oxidase polypeptide subunit II [K00426; EC 7.1.1.7]
ybgT (SDY_0682): putative outer membrane lipoprotein [K00424; EC 7.1.1.7]
rcsC (SDY_0856): sensor for ctr capsule biosynthesis [K07677; EC 2.7.13.3]
rcsB (SDY_0857): positive response regulator for colanic capsule biosynthesis [K07687]
yojN (SDY_0858): putative 2-component sensor protein [K07676; EC 2.7.13.3]
ompC (SDY_0861): outer membrane protein 1b [K09475]
narP (SDY_0885): nitrate/nitrite response regulator [K07685]
SDY_0912: hypothetical protein [K07347]
hyaA (SDY_0947): hydrogenase-1 small subunit [K06282; EC 1.12.99.6]
hyaB (SDY_0948): hydrogenase-1 large subunit [K06281; EC 1.12.99.6]
hyaC (SDY_0949): probable Ni/Fe-hydrogenase 1 b-type cytochrome subunit [K03620]
appC (SDY_0953): probable third cytochrome oxidase, subunit I [K00425; EC 7.1.1.7]
appB (SDY_0954): probable third cytochrome oxidase, subunit II [K00426; EC 7.1.1.7]
yccB (SDY_0955): Uncharacterized protein [K22501; EC 7.1.1.7]
yccC (SDY_0957): conserved hypothetical protein [K16692; EC 2.7.10.3]
yccY (SDY_0958): putative phosphatase [K25307; EC 3.1.3.48]
yccZ (SDY_0959): putative function in exopolysaccharide production [K01991]
torR (SDY_0969): response transcriptional regulator for torA [K07772]
torD (SDY_0972): part of trimethylamine-N-oxide oxidoreductase [K03533]
iroN (SDY_1022): TonB-dependent outer membrane siderophore receptor protein [K19611]
fliA (SDY_1095): alternative sigma factor 28 [K02405]
uvrY (SDY_1104): putative 2-component transcriptional regulator [K07689]
motA (SDY_1189): proton conductor component of motor [K02556]
flhC (SDY_1190): regulator of flagellar biosynthesis acting on class 2 operons [K02402]
flhD (SDY_1191): regulator of flagellar biosynthesis, acting on class 2 operons [K02403]
narL (SDY_1275): NarL [K07684]
narX (SDY_1276): nitrate/nitrate sensor [K07673; EC 2.7.13.3]
narG (SDY_1279): nitrate reductase 1, alpha subunit [K00370; EC 1.7.5.1, 1.7.99.-]
narH (SDY_1280): nitrate reductase 1, beta subunit [K00371; EC 1.7.5.1, 1.7.99.-]
narJ (SDY_1281): nitrate reductase 1, delta subunit, assembly function [K00373]
narI (SDY_1282): nitrate reductase 1, cytochrome b(NR), gamma subunit [K00374; EC 1.7.5.1, 1.7.99.-]
fdnH (SDY_1605): formate dehydrogenase-N, nitrate-inducible, iron-sulfur beta subunit [K08349]
fdnI (SDY_1606): formate dehydrogenase-N, nitrate-inducible, cytochrome B556(Fdn) gamma subunit [K08350]
yneH (SDY_1631): putative glutaminase [K01425; EC 3.5.1.2]
narY (SDY_1651): cryptic nitrate reductase 2, beta subunit [K00371; EC 1.7.5.1, 1.7.99.-]
narW (SDY_1652): cryptic nitrate reductase 2, delta subunit, assembly function [K00373]
narV (SDY_1653): cryptic nitrate reductase 2, gamma subunit [K00374; EC 1.7.5.1, 1.7.99.-]
SDY_1659: conserved hypothetical protein [K23236]
trg (SDY_1760): methyl-accepting chemotaxis protein III [K05876]
rstA (SDY_1824): response transcriptional regulatory protein [K07661]
rstB (SDY_1825): sensor histidine protein kinase [K07639; EC 2.7.13.3]
phoP (SDY_2022): transcriptional regulatory protein [K07660]
phoQ (SDY_2023): sensor protein PhoQ [K07637; EC 2.7.13.3]
flgM (SDY_2081): anti-FliA factor [K02398]
yehU (SDY_2163): putative 2-component sensor protein [K27882; EC 2.7.13.3]
yehT (SDY_2164): conserved hypothetical protein [K27883]
baeR (SDY_2186): transcriptional response regulatory protein [K07664]
baeS (SDY_2187): sensor protein for BaeR [K07642; EC 2.7.13.3]
yegB (SDY_2188): putative transport protein [K18326]
yehB (SDY_2287): putative outer membrane protein [K07347]
ompF (SDY_2328): outer membrane protein 1a (Ia;b;F) [K09476]
SDY_2449: hypothetical protein [K07806; EC 2.6.1.87]
emrY (SDY_2562): multidrug resistance protein Y [K07786]
emrK (SDY_2563): multidrug resistance protein K [K07797]
SDY_2579: putative sensor protein [K27884; EC 2.7.13.3]
narQ (SDY_2653): sensor for nitrate reductase system [K07674; EC 2.7.13.3]
acrD (SDY_2654): AcrD [K18324]
glnB (SDY_2743): regulatory protein P-II for glutamine synthetase [K04751]
yfhA (SDY_2744): putative 2-component transcriptional regulator [K07715]
yfhK (SDY_2746): putative 2-component sensor protein [K07711; EC 2.7.13.3]
csrA (SDY_2892): carbon storage regulator [K03563]
barA (SDY_3003): sensor-regulator [K07678; EC 2.7.13.3]
SDY_3076: putative hydrogenase subunit [K06282; EC 1.12.99.6]
hybC (SDY_3079): probable large subunit, hydrogenase-2 [K06281; EC 1.12.99.6]
tolC (SDY_3205): outer membrane channel [K12340]
qseC (SDY_3213): quorum sensing Escherichia coli regulator [K07645; EC 2.7.13.3]
ygiX (SDY_3214): putative 2-component transcriptional regulator [K07666]
aer (SDY_3256): aerotaxis sensor receptor, flavoprotein [K03776]
yqjB (SDY_3283): conserved hypothetical protein [K25864]
rpoN (SDY_3383): RNA polymerase, sigma(54 or 60) factor [K03092]
arcB (SDY_3391): aerobic respiration sensor-response protein [K07648; EC 2.7.13.3]
crp (SDY_3519): cyclic AMP receptor protein [K10914]
ompR (SDY_3671): response regulator affecting transcription of ompC and ompF [K07659]
envZ (SDY_3672): protein histidine kinase/phosphatase sensor for OmpR [K07638; EC 2.7.13.3]
hydG (SDY_3722): sensor HydH response regulator of hydrogenase 3 activity [K07713]
hydH (SDY_3723): sensor kinase for HydG hydrogenase 3 activity [K07709; EC 2.7.13.3]
yjaI (SDY_3724): conserved hypothetical protein [K07803]
cpxR (SDY_3834): transcriptional regulator in 2-component system [K07662]
cpxA (SDY_3835): histidine protein kinase [K07640; EC 2.7.13.3]
glnA (SDY_3873): glutamine synthetase [K01915; EC 6.3.1.2]
glnL (SDY_3874): histidine protein kinase sensor for GlnG regulator [K07708; EC 2.7.13.3]
glnG (SDY_3875): response regulator for gln [K07712]
wecC (SDY_3961): UDP-N-acetyl-D-mannosaminuronic acid dehydrogenase [K02472; EC 1.1.1.336]
wecB (SDY_3962): UDP-N-acetyl glucosamine -2-epimerase [K01791; EC 5.1.3.14]
pstS (SDY_4022): high-affinity phosphate-specific transport system [K02040]
basS (SDY_4101): sensor protein for basR [K07643; EC 2.7.13.3]
uhpT (SDY_4147): hexose phosphate transport protein [K07784]
uhpC (SDY_4148): regulator of uhpT [K07783]
uhpB (SDY_4149): sensor histidine protein kinase phosphorylates UhpA [K07675; EC 2.7.13.3]
uhpA (SDY_4150): response regulator, positive activator of uhpT transcription [K07686]
dnaA (SDY_4184): DnaA [K02313]
dcuB (SDY_4232): anaerobic dicarboxylate transport [K07792]
yjdG (SDY_4237): putative 2-component transcriptional regulator [K07703]
yjdH (SDY_4238): putative 2-component sensor protein [K07701; EC 2.7.13.3]
fecI (SDY_4299): probable RNA polymerase sigma factor [K23514]
yhjX (SDY_4355): putative resistance protein [K08177]
ampC (SDY_4394): beta-lactamase [K01467; EC 3.5.2.6]
frdD (SDY_4395): fumarate reductase, anaerobic [K00247]
frdC (SDY_4396): fumarate reductase, anaerobic [K00246]
frdB (SDY_4397): fumarate reductase, anaerobic, iron-sulfur protein subunit [K00245; EC 1.3.5.1]
frdA (SDY_4398): fumarate reductase, anaerobic, flavoprotein subunit [K00244; EC 1.3.5.1]
evgA (SDY_4477): putative positive transcription regulator [K07690]
evgS (SDY_4478): putative sensor for regulator EvgA [K07679; EC 2.7.13.3]
dctA (SDY_4548): uptake of C4-dicarboxylic acids [K11103]
SDY_4570: hypothetical protein [K07347]
yjiY (SDY_4607): putative carbon starvation protein [K23676]
creB (SDY_4659): catabolic regulation response regulator [K07663]
arcA (SDY_4662): negative response regulator of genes in aerobic pathways [K07773]
phoN2_apy (SDY_P004): PhoN2/Apy [K09474; EC 3.1.3.2]
phoN1 (SDY_P067): PhoN1 [K09474; EC 3.1.3.2]

Compounds on the reference map, across all species:
Oxygen; Orthophosphate; Pyruvate; L-Glutamate; D-Glucose; Manganese; Oxaloacetate; Zinc cation; Succinate; L-Aspartate; L-Glutamine; Copper; Nitrite; D-Glucose 6-phosphate; Fumarate; (S)-Malate; Citrate; Acetoacetate; CO; Potassium cation; Nitrate; Hydrogen; Nickel; Magnesium cation; Ubiquinone; Nitric oxide; L-Noradrenaline; Nitrogen; L-Adrenaline; Menaquinone; L-Fucose; Trimethylamine N-oxide; Bacitracin; Tetrathionate; (3R)-3-Hydroxydodecanoyl-[acyl-carrier protein]; 2-Demethylmenaquinone; Fe-enterobactin; Vancomycin; Lead; Polymyxin B; N-(3-(S)-Hydroxybutyryl)homoserine lactone; 3-Hydroxy-palmitic acid methyl ester; Ramoplanin A2; Colistin sulfate; Fe3+; AI-2; 3',5'-Cyclic diGMP; CAI-1; 12-Methyltetradecanoic acid; cis-11-Methyl-2-dodecenoic acid; AIP-1; CSP; AIP-2; AIP-3; AIP-4; AgrD1 peptide

Related pathways:
Oxidative phosphorylation; Peptidoglycan biosynthesis; Nitrogen metabolism; Bacterial chemotaxis; Flagellar assembly; Bacterial secretion system
